One subsystem of EMBL GEMs Polyangium brachysporum DSM 7029, a genome-scale metabolic model of Polyangium brachysporum DSM 7029: 7 reactions and 8 genes.
The model file names no subsystems; reactions are grouped by the subsystem or pathway that their identifiers have in BiGG, VMH, KEGG or MetaCyc, so a group may be only a fragment of its pathway.

- Isocitrate → Glyoxylate + Succinate in the cytosol. Isocitrate lyase (EC 4.1.3.1), encoded by WP_047197850.1.
- Acetyl-CoA + Glyoxylate + H2O → CoA + H+ + L-Malate in the cytosol. Malate synthase (EC 2.3.3.9), encoded by WP_047193152.1.
- L-Malate + NADP+ → CO2 + NADPH + Pyruvate in the cytosol. Malic enzyme (NADP) (EC 1.1.1.40), encoded by WP_047193190.1 or WP_047193576.1.
- H2O + Diphosphate → H+ + 2 Phosphate in the cytosol. Inorganic diphosphatase (EC 3.6.1.1), encoded by WP_047194657.1 or WP_047195367.1.
- H2O + Inorganic triphosphate → H+ + Phosphate + Diphosphate in the cytosol. Inorganic triphosphatase (EC 3.6.1.25), encoded by WP_047194657.1.
- CO2 + H2O + Phosphoenolpyruvate → H+ + Oxaloacetate + Phosphate in the cytosol. Phosphoenolpyruvate carboxylase (EC 4.1.1.31), encoded by WP_083438505.1.
- ATP + Oxaloacetate → ADP + CO2 + Phosphoenolpyruvate in the cytosol. Phosphoenolpyruvate carboxykinase (EC 4.1.1.49), encoded by WP_047197123.1.

Subsystem: Anaplerotic Reactions